Generated by homology with MetaCyc database (JunGeng/Microbiota-D3): lipid IVA biosynthesis
Organism: Haemophilus parainfluenzae ATCC 33392
6 reactions and 6 genes.

- HMA + UDP-N-acetyl-alpha-D-glucosamine → Acyl carrier protein + UDP-3-O-[(3R)-3-hydroxymyristoyl]-N-acetyl-alpha-D-glucosamine in the system. UDP-N-acetylglucosamine acyltransferase (EC 2.3.1.129), encoded by lpxA [WP_005696773.1]. Rhea 13926; KEGG R04567.
- UDP-3-O-[(3R)-3-hydroxymyristoyl]-N-acetyl-alpha-D-glucosamine + H2O → acetate + UDP-3-O-(3-hydroxymyristoyl)-alpha-D-glucosamine in the system. UDP-3-O-acyl-N-acetylglucosamine deacetylase (EC 3.5.1.108), encoded by lpxC [WP_005696523.1]. Rhea 25210; KEGG R04587.
- HMA + UDP-3-O-(3-hydroxymyristoyl)-alpha-D-glucosamine → Acyl carrier protein + UDP-2-N,3-O-bis[(3R)-3-hydroxytetradecanoyl]-alpha-D-glucosamine + H+ in the system. UDP-3-O-(3-hydroxymyristoyl)glucosamine N-acyltransferase (EC 2.3.1.191), encoded by lpxD [WP_005696776.1]. Rhea 17818; KEGG R04550.
- UDP-2-N,3-O-bis[(3R)-3-hydroxytetradecanoyl]-alpha-D-glucosamine + H2O → lipid X + 2 H+ + UMP in the system. UDP-2,3-diacylglucosamine diphosphatase (EC 3.6.1.54), encoded by lpxH [WP_005696947.1]. Rhea 25214; KEGG R04549.
- lipid X + UDP-2-N,3-O-bis[(3R)-3-hydroxytetradecanoyl]-alpha-D-glucosamine → lipid A disaccharide (E. coli) + H+ + UDP in the system. lipid A disaccharide synthase (EC 2.4.1.182), encoded by lpxB [WP_005696772.1]. Rhea 22669; KEGG R04606.
- ATP + lipid A disaccharide (E. coli) → ADP + lipid IVA + H+ in the system. tetraacyldisaccharide 4'-kinase (EC 2.7.1.130), encoded by lpxK [WP_032822464.1]. Rhea 20701; KEGG R04657.

Genes: lpxA, lpxD, lpxC, lpxK, lpxH, lpxB